One subsystem of blankName (saracardoso/Metabolic_Models), a genome-scale metabolic model of Homo sapiens: 104 reactions and 138 genes.

1. MAR03998, EC 3.6.1.5, 3.6.1.6
   ADP + H2O => AMP + H+ + Pi  (cytosol)
   Genes: ENTPD2 or ENTPD1 or ENTPD3 or CANT1 or ENTPD5 or ENTPD8 or ENTPD4 or ENTPD6
   Evidence: PMID 11278936
   Rhea 61437, 61436; KEGG R00122; MetaNetX MNXR96129 Closed in the default model.

2. MAR04000, EC 4.6.1.1, 4.6.1.2
   ATP => cAMP + PPi  (cytosol)
   Genes: (GUCY1B1 and GUCY1A1) or GUCY2C or ADCY2 or GUCY2F or ADCY7 or ADCY4 or GUCY2D or ADCY3 or ADCY10 or GUCY1A2 or ADCY8 or NPR2 or ADCY9 or ADCY1 or NPR1 or ADCY5 or ADCY6
   Evidence: PMID 10966920, 15659711
   KEGG R00089; MetaNetX MNXR95444

3. MAR04014, EC 3.1.4.17
   cAMP + H2O => AMP + H+  (cytosol)
   Genes: PDE4A or PDE8A or PDE6C or PDE4C or PDE10A or PDE8B or PDE4D or PDE1A or PDE1B or PDE11A or PDE6A or PDE6B or IL18BP or PDE5A or PDE6H or PDE3B or PDE1C or PDE6D or PDE9A or PDE7B or PDE3A or PDE4B or PDE6G or PDE2A or PDE7A
   Evidence: PMID 10441464, 11368177, 14604994, 17324123, 3007144
   KEGG R00191; MetaNetX MNXR95886 Closed in the default model.

4. MAR04002, EC 2.7.4.3
   2 ADP <=> AMP + ATP  (cytosol)
   Genes: AK2 or AK6 or AK1 or AK7 or AK3 or AK5 or AK9 or AK4 or AK8 or TAF9
   Evidence: PMID 16798851, 1969292, 211388, 6182143, 6244157
   Rhea 12976, 12973; KEGG R00127; MetaNetX MNXR95450

5. MAR04004, EC 2.7.4.3
   2 ADP => AMP + ATP  (mitochondria)
   Genes: AK2 or AK6 or AK1 or AK7 or AK3 or AK5 or AK9 or AK4 or AK8 or TAF9
   Evidence: PMID 16798851, 1969292, 211388, 6182143, 6244157
   Rhea 12976, 12973; KEGG R00127; MetaNetX MNXR95450 Closed in the default model.

6. MAR04010, EC 3.1.3.5
   AMP + H2O => adenosine + Pi  (cytosol)
   Genes: ACP3 or NT5C2 or NT5C1A or NT5C3A or NT5C or NT5E or NT5C3B or RBAK or NT5C1B or NT5M or NT5C1B-RDH14
   Evidence: PMID 1550832
   Rhea 29376, 29375; KEGG R00183; MetaNetX MNXR102037 Closed in the default model.

7. MAR04012, EC 2.7.1.20, 2.7.1.74
   adenosine + ATP => ADP + AMP + H+  (cytosol)
   Genes: ADK or DCK
   Evidence: PMID 132087, 3030413, 6315069
   Rhea 20825, 20824; KEGG R00185; MetaNetX MNXR95456

8. MAR04481, EC 3.5.4.4
   adenosine + H2O => inosine + NH3  (cytosol)
   Genes: ADA2 or ADA
   Evidence: PMID 15016824
   KEGG R01560; MetaNetX MNXR95432 Closed in the default model.

9. MAR04574, EC 2.4.2.1
   inosine + Pi => hypoxanthine + ribose-1-phosphate  (cytosol)
   Genes: PNP
   Evidence: PMID 2301, 37803
   KEGG R01863; MetaNetX MNXR103347 Closed in the default model.

10. MAR04418, EC 2.4.2.8
   IMP + PPi <=> hypoxanthine + PRPP  (cytosol)
   Genes: HPRT1
   Evidence: PMID 16861950
   KEGG R01132; MetaNetX MNXR100752

11. MAR04519, EC 1.17.1.4
   H2O + hypoxanthine + NAD+ => H+ + NADH + xanthine  (cytosol)
   Genes: XDH
   Evidence: PMID 2713424, 8248161
   Rhea 24671, 24670; KEGG R01768; MetaNetX MNXR100747 Closed in the default model.

12. MAR04646, EC 1.17.1.4
   H2O + NAD+ + xanthine => H+ + NADH + urate  (cytosol)
   Genes: XDH
   Evidence: PMID 11246119, 12632927
   Rhea 16670, 16669; KEGG R02103; MetaNetX MNXR105225

13. MAR06602, EC 1.11.1.7
   H2O2 + urate => alloxan + 2 H+ + urea  (cytosol)
   Genes: PRDX6 or EPX or PXDN or PXDNL or LPO
   Evidence: PMID 10600166
   MetaNetX MNXR103755 Closed in the default model.

14. MAR06611, EC 1.7.3.3
   H2O + O2 + urate <=> 5-hydroxyisourate + H2O2  (cytosol)
   Rhea 21371, 21368; KEGG R02106; MetaNetX MNXR105144

15. MAR06610
   5-hydroxyisourate + H2O => allantoin + CO2  (cytosol)
   Evidence: PMID 8248161, 11342423

16. RE2591C, EC 2.5.1.18
   urate => H+ + urate radical  (cytosol)
   Evidence: PMID 8325534 Closed in the default model.

17. MAR06605
   H2O + urate radical => hydroxide + urate  (cytosol)
   Evidence: PMID 8325534 Closed in the default model.

18. MAR06606
   ascorbate + urate radical => monodehydroascorbate + urate  (cytosol)
   Evidence: PMID 8325534 Closed in the default model.

19. MAR06607
   H2O + urate radical => hydroxyl radical + urate  (cytosol) Closed in the default model.

20. MAR04649, EC 1.17.3.2
   H2O + O2 + xanthine => H2O2 + urate  (cytosol)
   Genes: XDH
   Evidence: PMID 16087479, 1643670, 16756494, 18600557, 8343533
   Rhea 21133, 21132; KEGG R02107; MetaNetX MNXR105228 Closed in the default model.

21. MAR04663, EC 2.4.2.1
   Pi + xanthosine <=> ribose-1-phosphate + xanthine  (cytosol)
   Genes: PNP
   Evidence: PMID 2301, 37803
   KEGG R02297; MetaNetX MNXR103349

22. MAR04651, EC 2.4.2.15, 2.4.2.1
   guanosine + Pi <=> guanine + ribose-1-phosphate  (cytosol)
   Genes: PNP
   Evidence: PMID 2301, 37803
   KEGG R02147; MetaNetX MNXR103345

23. MAR04452, EC 2.4.2.8
   GMP + PPi <=> guanine + PRPP  (cytosol)
   Genes: HPRT1
   Evidence: PMID 15178494, 17081813, 7402756
   KEGG R01229; MetaNetX MNXR100409

24. MAR04518, EC 3.5.4.3
   guanine + H2O => NH3 + xanthine  (cytosol)
   Genes: GDA
   Evidence: PMID 10348987, 14342518, 16742482, 4821397, 4822729, 950009
   KEGG R01676; MetaNetX MNXR100464

25. MAR04664, EC 2.4.2.22
   PRPP + xanthine => PPi + xanthosine-5-phosphate  (cytosol)
   Genes: HPRT1
   KEGG R02142

26. MAR04046, EC 6.3.5.2
   ATP + glutamine + H2O + xanthosine-5-phosphate => AMP + glutamate + GMP + 2 H+ + PPi  (cytosol)
   Genes: GMPS
   Evidence: PMID 3436958, 6260205, 8089153
   Rhea 11681, 11680; KEGG R01231; MetaNetX MNXR100384

27. MAR04020, EC 2.7.4.8
   ADP + GDP <=> ATP + GMP  (cytosol)
   Genes: GUK1
   Evidence: PMID 8663313
   Rhea 20783, 20780; KEGG R00332; MetaNetX MNXR100144

28. MAR04419, EC 1.7.1.7
   GMP + H+ + NADPH => IMP + NADP+ + NH3  (cytosol)
   Genes: GMPR2 or GMPR
   Evidence: PMID 12009299, 12669231
   KEGG R01134; MetaNetX MNXR100382 Closed in the default model.

29. MAR04038, EC 3.5.4.10
   FAICAR <=> H2O + IMP  (cytosol)
   Genes: ATIC
   Evidence: PMID 8567683, 9332377
   KEGG R01127; MetaNetX MNXR100783

30. MAR04040, EC 1.1.1.205
   H2O + IMP + NAD+ => H+ + NADH + xanthosine-5-phosphate  (cytosol)
   Genes: IMPDH1 or IMPDH2
   Evidence: PMID 4371273
   KEGG R01130; MetaNetX MNXR100830

31. MAR04453, EC 6.3.4.1
   ATP + NH3 + xanthosine-5-phosphate => AMP + GMP + H+ + PPi  (cytosol)
   Genes: GMPS
   Evidence: PMID 6260205, 6698284, 7559506, 7706277, 8089153
   KEGG R01230; MetaNetX MNXR100383

32. MAR04449, EC 3.1.3.5
   GMP + H2O => guanosine + Pi  (cytosol)
   Genes: ACP3 or NT5C2 or NT5C1A or NT5C3A or NT5C or NT5E or NT5C3B or RBAK or NT5C1B or NT5M or NT5C1B-RDH14
   Evidence: PMID 10899995
   Rhea 27715, 27714; KEGG R01227; MetaNetX MNXR100381 Closed in the default model.

33. MAR04705, EC 3.1.3.5
   H2O + xanthosine-5-phosphate => Pi + xanthosine  (cytosol)
   Genes: ACP3 or NT5C2 or NT5C1A or NT5C3A or NT5C or NT5E or NT5C3B or RBAK or NT5C1B or NT5M or NT5C1B-RDH14
   Evidence: PMID 11690631, 17405878, 6284244, 7999131
   KEGG R02719; MetaNetX MNXR102029 Closed in the default model.

34. MAR04042, EC 6.3.4.4
   aspartate + GTP + IMP => adenylosuccinate + GDP + 2 H+ + Pi  (cytosol)
   Genes: ADSS2 or ADSS1
   Evidence: PMID 1592113
   KEGG R01135; MetaNetX MNXR95495

35. MAR04412, EC 4.3.2.2
   AMP + fumarate <=> adenylosuccinate  (cytosol)
   Genes: TNRC6B or ADSL
   Evidence: PMID 1872474
   KEGG R01083; MetaNetX MNXR95493

36. MAR04417, EC 3.1.3.5
   H2O + IMP => inosine + Pi  (cytosol)
   Genes: ACP3 or NT5C2 or NT5C1A or NT5C3A or NT5C or NT5E or NT5C3B or RBAK or NT5C1B or NT5M or NT5C1B-RDH14
   Evidence: PMID 11690631, 7999131
   Rhea 27719, 27718; KEGG R01126; MetaNetX MNXR102030 Closed in the default model.

37. Insosine Kinase
   ATP + inosine => ADP + H+ + IMP  (cytosol)
   Rhea 21141, 21140; MetaNetX MNXR100845 Closed in the default model.

38. MAR04603, EC 2.4.2.1, 2.4.2.4
   2-deoxy-D-ribose-1-phosphate + guanine => deoxyguanosine + Pi  (cytosol)
   Genes: TYMP or PNP
   Evidence: PMID 2301, 37803
   KEGG R01969; MetaNetX MNXR103346 Closed in the default model.

39. MAR04600, EC 2.7.1.113
   ATP + deoxyguanosine => ADP + dGMP + H+  (cytosol)
   Genes: DGUOK
   Evidence: PMID 15748706
   KEGG R01967; MetaNetX MNXR97323

40. MAR04602, EC 3.1.3.5
   dGMP + H2O => deoxyguanosine + Pi  (cytosol)
   Genes: ACP3 or NT5C2 or NT5C1A or NT5C3A or NT5C or NT5E or NT5C3B or RBAK or NT5C1B or NT5M or NT5C1B-RDH14
   Evidence: PMID 11690631, 17405878, 6284244, 7999131
   KEGG R01968; MetaNetX MNXR102038 Closed in the default model.

41. MAR05353, EC 2.7.4.8
   ADP + dGDP <=> ATP + dGMP  (cytosol)
   Genes: GUK1
   Evidence: PMID 164875, 211390, 3024975, 4307347, 5552394
   Rhea 12700, 12697; KEGG R02090; MetaNetX MNXR97320

42. MAR04085, EC 2.4.2.7
   AMP + PPi <=> adenine + PRPP  (cytosol)
   Genes: APRT
   Evidence: PMID 6778226, 692402
   Rhea 16612, 16609; KEGG R00190; MetaNetX MNXR95482

43. MAR04695, EC 2.4.2.1, 2.4.2.4
   2-deoxy-D-ribose-1-phosphate + adenine => deoxyadenosine + Pi  (cytosol)
   Genes: TYMP or PNP
   Evidence: PMID 2301, 37803
   KEGG R02557; MetaNetX MNXR103344 Closed in the default model.

44. MAR04694, EC 3.5.4.4
   deoxyadenosine + H2O => deoxyinosine + NH3  (cytosol)
   Genes: ADA2 or ADA
   Evidence: PMID 12381379, 4625871, 9388
   KEGG R02556; MetaNetX MNXR97076 Closed in the default model.

45. MAR09797
   adenine + H2O => hypoxanthine + NH3  (cytosol)
   KEGG R01244 Closed in the default model.

46. MAR04520, EC 1.17.3.2
   H2O + hypoxanthine + O2 => H2O2 + xanthine  (cytosol)
   Genes: XDH
   Evidence: PMID 11993848, 1643670, 3010873, 8343533
   KEGG R01769; MetaNetX MNXR105229 Closed in the default model.

47. MAR04709, EC 2.4.2.1, 2.4.2.4
   2-deoxy-D-ribose-1-phosphate + hypoxanthine => deoxyinosine + Pi  (cytosol)
   Genes: TYMP or PNP
   Evidence: PMID 2301, 37803
   KEGG R02748; MetaNetX MNXR103348 Closed in the default model.

48. MAR04406, EC 2.4.2.14
   glutamine + H2O + PRPP => 5-phosphoribosylamine + glutamate + PPi  (cytosol)
   Genes: PPAT
   Evidence: PMID 447621, 8380692
   Rhea 14907, 14905; KEGG R01072; MetaNetX MNXR100287

49. MAR04799, EC 6.3.4.13
   5-phosphoribosylamine + ATP + glycine => ADP + GAR + H+ + Pi  (cytosol)
   Genes: GART
   Evidence: PMID 8299947
   KEGG R04144; MetaNetX MNXR103139

50. Adenosine Kinase
   adenosine + GTP => AMP + GDP + H+  (cytosol)
   Evidence: PMID 16816105, 17403938
   Rhea 52533, 52532; MetaNetX MNXR95457 Closed in the default model.

51. Adenosine Kinase
   adenosine + dGTP => AMP + dGDP + H+  (cytosol)
   Evidence: PMID 16816105, 17403938
   Rhea 52537, 52536; MetaNetX MNXR95458 Closed in the default model.

52. MAR04573, EC 2.7.1.40
   dGDP + H+ + PEP => dGTP + pyruvate  (cytosol)
   Genes: PKM or PKLR
   Evidence: PMID 1009117, 7154942
   Rhea 30793, 30791; KEGG R01858; MetaNetX MNXR95613

53. MAR04570, EC 2.7.4.6
   ADP + dGTP => ATP + dGDP  (cytosol)
   Genes: NME1-NME2 or NME3 or NME4 or NME5 or NME7 or NME6 or NME1 or NME2
   Evidence: PMID 11768308, 2546816, 2832402
   Rhea 27693, 27690; KEGG R01857; MetaNetX MNXR96118 Closed in the default model.

54. MAR04081, EC 3.1.3.5
   AMP + H2O => adenosine + Pi  (extracellular)
   Genes: ACP3 or NT5C2 or NT5C1A or NT5C3A or NT5C or NT5E or NT5C3B or RBAK or NT5C1B or NT5M or NT5C1B-RDH14
   Evidence: PMID 1550832
   Rhea 29376, 29375; KEGG R00183; MetaNetX MNXR102037 Closed in the default model.

55. MAR04482, EC 3.5.4.4
   adenosine + H2O => inosine + NH3  (extracellular)
   Genes: ADA2 or ADA
   Evidence: PMID 15016824
   KEGG R01560; MetaNetX MNXR95432

56. MAR04082, EC 3.1.3.5
   AMP + H2O => adenosine + Pi  (mitochondria)
   Genes: ACP3 or NT5C2 or NT5C1A or NT5C3A or NT5C or NT5E or NT5C3B or RBAK or NT5C1B or NT5M or NT5C1B-RDH14
   Evidence: PMID 1550832
   Rhea 29376, 29375; KEGG R00183; MetaNetX MNXR102037 Closed in the default model.

57. MAR04022, EC 4.6.1.1, 4.6.1.2
   GTP => cGMP + PPi  (cytosol)
   Genes: (GUCY1B1 and GUCY1A1) or GUCY2C or ADCY2 or GUCY2F or ADCY7 or ADCY4 or GUCY2D or ADCY3 or ADCY10 or GUCY1A2 or ADCY8 or NPR2 or ADCY9 or ADCY1 or NPR1 or ADCY5 or ADCY6
   Evidence: PMID 11952099
   KEGG R00434; MetaNetX MNXR100463

58. MAR04048, EC 3.1.4.17, 3.1.4.35
   cGMP + H2O => GMP + H+  (cytosol)
   Genes: PDE4A or PDE8A or PDE6C or PDE4C or PDE10A or PDE8B or PDE4D or PDE1A or PDE1B or PDE11A or PDE6A or PDE6B or IL18BP or PDE5A or PDE6H or PDE3B or PDE1C or PDE6D or PDE9A or PDE7B or PDE3A or PDE4B or PDE6G or PDE2A or PDE7A
   Evidence: PMID 14604994
   KEGG R01234; MetaNetX MNXR100078 Closed in the default model.

59. MAR04080, EC 3.5.4.17, 3.5.4.6
   AMP + H2O => IMP + NH3  (cytosol)
   Genes: AMPD2 or AMPD1 or AMPD3
   Evidence: PMID 12482028, 7034783
   KEGG R00181; MetaNetX MNXR95824 Closed in the default model.

60. MAR04086, EC 2.4.2.7
   AMP + PPi <=> adenine + PRPP  (extracellular)
   Genes: APRT
   Evidence: PMID 6778226, 692402
   Rhea 16612, 16609; KEGG R00190; MetaNetX MNXR95482

61. MAR04134, EC 3.6.1.5, 3.6.1.6, 3.6.1.42
   GDP + H2O => GMP + H+ + Pi  (extracellular)
   Genes: ENTPD2 or ENTPD1 or ENTPD3 or CANT1 or ENTPD5 or ENTPD8 or ENTPD4 or ENTPD6
   Evidence: PMID 8529670
   Rhea 22157, 22156; KEGG R00328; MetaNetX MNXR101928

62. MAR04450, EC 3.1.3.5
   GMP + H2O => guanosine + Pi  (extracellular)
   Genes: ACP3 or NT5C2 or NT5C1A or NT5C3A or NT5C or NT5E or NT5C3B or RBAK or NT5C1B or NT5M or NT5C1B-RDH14
   Evidence: PMID 10899995
   Rhea 27715, 27714; KEGG R01227; MetaNetX MNXR100381

63. MAR04135, EC 2.7.4.8
   ADP + GDP <=> ATP + GMP  (mitochondria)
   Genes: GUK1
   Evidence: PMID 8663313
   Rhea 20783, 20780; KEGG R00332; MetaNetX MNXR100144

64. MAR04451, EC 2.7.1.73
   ADP + GMP + H+ => ATP + guanosine  (mitochondria)
   Rhea 27712, 27710; KEGG R01228; MetaNetX MNXR100432

65. MAR04168, EC 3.6.1.19, 3.6.1.8
   GTP + H2O => GMP + H+ + PPi  (cytosol)
   Genes: ITPA
   Evidence: PMID 11278832, 4310599
   Rhea 29392, 29391; KEGG R00426; MetaNetX MNXR102052

66. MAR04171, EC 2.7.1.40
   GDP + H+ + PEP => GTP + pyruvate  (cytosol)
   Genes: PKM or PKLR
   Evidence: PMID 1009117, 7154942
   Rhea 30297, 30295; KEGG R00430; MetaNetX MNXR100460

67. MAR04290, EC 3.6.1.5
   H2O + ITP => H+ + IDP + Pi  (extracellular)
   Genes: ENTPD1 or ENTPD3 or ENTPD8
   Evidence: PMID 15652174, 16752921, 17095758
   Rhea 28331, 28330; KEGG R00719; MetaNetX MNXR100892 Closed in the default model.

68. MAR04486, EC 2.7.1.1
   glucose + ITP => glucose-6-phosphate + H+ + IDP  (cytosol)
   Genes: HKDC1 or HK1 or HK2 or HK3
   Evidence: PMID 16906315, 7061426, 7150652, 8717435
   KEGG R00725; MetaNetX MNXR105324 Closed in the default model.

69. MAR04291, EC 2.7.4.6
   ADP + ITP <=> ATP + IDP  (cytosol)
   Genes: NME1-NME2 or NME3 or NME4 or NME5 or NME7 or NME6 or NME1 or NME2
   Evidence: PMID 11768308
   Rhea 30350, 30347; KEGG R00722; MetaNetX MNXR101941

70. MAR04488, EC 2.7.1.1
   fructose + ITP => fructose-6-phosphate + H+ + IDP  (cytosol)
   Genes: HKDC1 or HK1 or HK2 or HK3
   Evidence: PMID 16906315, 7061426, 7150652, 8717435
   KEGG R00876; MetaNetX MNXR105326 Closed in the default model.

71. MAR04492, EC 2.7.1.1
   ITP + mannose => H+ + IDP + mannose-6-phosphate  (cytosol)
   Genes: HKDC1 or HK1 or HK2 or HK3
   Evidence: PMID 16906315, 7061426, 7150652, 8717435
   KEGG R01327; MetaNetX MNXR105328 Closed in the default model.

72. MAR04495, EC 2.7.1.1
   glucosamine + ITP => glucosamine-6-phosphate + H+ + IDP  (cytosol)
   Genes: HKDC1 or HK1 or HK2 or HK3
   Evidence: PMID 16906315, 7061426, 7150652, 8717435
   KEGG R01964; MetaNetX MNXR105330 Closed in the default model.

73. MAR04611, EC 1.17.4.1
   ATP + thioredoxin => dATP + H2O + oxidized thioredoxin  (cytosol)
   Genes: (RRM2B and TXN2 and RRM1 and RRM2) or (RRM2B and TXN and RRM1 and RRM2)
   Evidence: PMID 6121703, 8074691
   KEGG R02014; MetaNetX MNXR104060, MNXR104070

74. MAR04487, EC 2.7.1.1
   dATP + glucose => dADP + glucose-6-phosphate + H+  (cytosol)
   Genes: HKDC1 or HK1 or HK2 or HK3
   Evidence: PMID 16906315, 7061426, 7150652, 8717435
   KEGG R01139; MetaNetX MNXR105325 Closed in the default model.

75. MAR04421, EC 2.7.1.40
   dADP + H+ + PEP => dATP + pyruvate  (cytosol)
   Genes: PKM or PKLR
   Evidence: PMID 1009117, 7154942
   Rhea 30729, 30727; KEGG R01138; MetaNetX MNXR97145

76. MAR04489, EC 2.7.1.1
   dATP + fructose => dADP + fructose-6-phosphate + H+  (cytosol)
   Genes: HKDC1 or HK1 or HK2 or HK3
   Evidence: PMID 16906315, 7061426, 7150652, 8717435
   KEGG R01140; MetaNetX MNXR105327 Closed in the default model.

77. MAR04480, EC 2.7.4.11, 2.7.4.3
   ADP + dADP => ATP + dAMP  (cytosol)
   Genes: AK2 or ACADVL or AK6 or ACOX3 or AK1 or ACADM or AK7 or AK3 or ACAD8 or AK5 or AK9 or AK4 or AK8 or ACAD9
   Evidence: PMID 11768308
   Rhea 23103, 23100; KEGG R01547; MetaNetX MNXR96117 Closed in the default model.

78. MAR04632, EC 3.1.3.5
   dAMP + H2O => deoxyadenosine + Pi  (cytosol)
   Genes: ACP3 or NT5C2 or NT5C1A or NT5C3A or NT5C or NT5E or NT5C3B or RBAK or NT5C1B or NT5M or NT5C1B-RDH14
   Evidence: PMID 11690631, 17405878, 6284244, 7999131
   KEGG R02088; MetaNetX MNXR102036 Closed in the default model.

79. MAR04493, EC 2.7.1.1
   dATP + mannose => dADP + H+ + mannose-6-phosphate  (cytosol)
   Genes: HKDC1 or HK1 or HK2 or HK3
   Evidence: PMID 16906315, 7061426, 7150652, 8717435
   KEGG R01330; MetaNetX MNXR105329 Closed in the default model.

80. MAR04496, EC 2.7.1.1
   dATP + glucosamine => dADP + glucosamine-6-phosphate + H+  (cytosol)
   Genes: HKDC1 or HK1 or HK2 or HK3
   Evidence: PMID 16906315, 7061426, 7150652, 8717435
   KEGG R01965; MetaNetX MNXR105331 Closed in the default model.

81. MAR04044, EC 2.7.4.6
   ADP + dATP => ATP + dADP  (cytosol)
   Genes: NME1-NME2 or NME3 or NME4 or NME5 or NME7 or NME6 or NME1 or NME2
   Evidence: PMID 11768308
   Rhea 27677, 27674; KEGG R01137; MetaNetX MNXR101940 Closed in the default model.

82. MAR04612, EC 1.17.4.1
   ADP + thioredoxin => dADP + H2O + oxidized thioredoxin  (cytosol)
   Genes: (RRM2B and TXN2 and RRM1 and RRM2) or (RRM2B and TXN and RRM1 and RRM2)
   Evidence: PMID 6121703, 8074691
   KEGG R02017; MetaNetX MNXR104060

83. MAR04614, EC 1.17.4.1
   GTP + thioredoxin => dGTP + H2O + oxidized thioredoxin  (cytosol)
   Genes: (RRM2B and TXN2 and RRM1 and RRM2) or (RRM2B and TXN and RRM1 and RRM2)
   Evidence: PMID 6121703, 8074691
   KEGG R02020; MetaNetX MNXR104060, MNXR104073

84. MAR04615, EC 1.17.4.1
   GDP + thioredoxin => dGDP + H2O + oxidized thioredoxin  (cytosol)
   Genes: (RRM2B and TXN2 and RRM1 and RRM2) or (RRM2B and TXN and RRM1 and RRM2)
   Evidence: PMID 6121703, 8074691
   KEGG R02019; MetaNetX MNXR104060, MNXR104062

85. MAR04617, EC 1.17.4.1
   CTP + thioredoxin => dCTP + H2O + oxidized thioredoxin  (cytosol)
   Genes: (RRM2B and TXN2 and RRM1 and RRM2) or (RRM2B and TXN and RRM1 and RRM2)
   Evidence: PMID 6121703, 8074691
   KEGG R02022; MetaNetX MNXR104060, MNXR104076

86. MAR04618, EC 1.17.4.1
   thioredoxin + UTP => dUTP + H2O + oxidized thioredoxin  (cytosol)
   Genes: (RRM2B and TXN2 and RRM1 and RRM2) or (RRM2B and TXN and RRM1 and RRM2)
   Evidence: PMID 6121703, 8074691
   KEGG R02023; MetaNetX MNXR104060, MNXR104079

87. MAR04619, EC 1.17.4.1
   CDP + thioredoxin => dCDP + H2O + oxidized thioredoxin  (cytosol)
   Genes: (RRM2B and TXN2 and RRM1 and RRM2) or (RRM2B and TXN and RRM1 and RRM2)
   Evidence: PMID 6121703, 8074691
   KEGG R02024; MetaNetX MNXR104060, MNXR104064

88. MAR04621, EC 1.17.4.1
   thioredoxin + UDP => dUDP + H2O + oxidized thioredoxin  (cytosol)
   Genes: (RRM2B and TXN2 and RRM1 and RRM2) or (RRM2B and TXN and RRM1 and RRM2)
   Evidence: PMID 6121703, 8074691
   KEGG R02018; MetaNetX MNXR104060, MNXR104066

89. MAR04804, EC 4.1.1.21
   5-phosphoribosyl-4-carboxy-5-aminoimidazole + H+ <=> AIR + CO2  (cytosol)
   Genes: PAICS
   Evidence: PMID 4772278
   KEGG R04209; MetaNetX MNXR108735, MNXR95646

90. MAR04808, EC 6.3.5.3
   ATP + glutamine + H2O + N-formyl-GAR => 5-phosphoribosylformylglycinamidine + ADP + glutamate + H+ + Pi  (cytosol)
   Genes: PFAS
   Evidence: PMID 6722784
   KEGG R04463; MetaNetX MNXR103165, MNXR108904

91. MAR04802, EC 6.3.3.1
   5-phosphoribosylformylglycinamidine + ATP => ADP + AIR + 2 H+ + Pi  (cytosol)
   Genes: GART
   Evidence: PMID 4084560
   KEGG R04208; MetaNetX MNXR103157, MNXR108734

92. MAR04810, EC 6.3.2.6
   5-phosphoribosyl-4-carboxy-5-aminoimidazole + aspartate + ATP => ADP + H+ + Pi + SAICAR  (cytosol)
   Genes: PAICS
   Evidence: PMID 17224163
   KEGG R04591; MetaNetX MNXR103158, MNXR108987

93. MAR04812, EC 4.3.2.2
   AICAR + fumarate <=> SAICAR  (cytosol)
   Genes: TNRC6B or ADSL
   Evidence: PMID 1872474
   KEGG R04559; MetaNetX MNXR108966, MNXR95494

94. MAR04814, EC 2.1.2.3
   10-formyl-THF + AICAR <=> FAICAR + THF  (cytosol)
   Genes: ATIC
   Evidence: PMID 11381136
   KEGG R04560; MetaNetX MNXR95639

95. MAR05301, EC 2.7.1.48
   GTP + uridine => GDP + H+ + UMP  (cytosol)
   Genes: UCK1 or UCK2 or UCKL1
   Rhea 27651, 27650; KEGG R00968; MetaNetX MNXR105163

96. MAR06603, EC 1.11.1.7
   H2O2 + urate => alloxan + 2 H+ + urea  (extracellular)
   Genes: PRDX6 or EPX or PXDN or PXDNL or LPO
   Evidence: PMID 10600166
   MetaNetX MNXR103755 Closed in the default model.

97. MAR07144, EC 3.6.1.13, 3.6.1.53
   ADP-ribose + H2O => AMP + 2 H+ + ribose-5-phosphate  (cytosol)
   Genes: TRPM2 or NUDT5 or ADPRM or NUDT9
   KEGG R01054; MetaNetX MNXR106807, MNXR95480 Closed in the default model.

98. MAR08755, EC 1.17.3.2
   H2O + hypoxanthine + O2 => H2O2 + xanthine  (peroxisome)
   Genes: XDH
   KEGG R01769; MetaNetX MNXR105229 Closed in the default model.

99. MAR04648, EC 1.17.1.4
   H2O + NAD+ + xanthine => H+ + NADH + urate  (peroxisome)
   Genes: XDH
   Evidence: PMID 11246119, 12632927
   Rhea 16670, 16669; KEGG R02103; MetaNetX MNXR105225 Closed in the default model.

100. MAR04650, EC 1.17.3.2
   H2O + O2 + xanthine => H2O2 + urate  (peroxisome)
   Genes: XDH
   Evidence: PMID 16087479, 1643670, 16756494, 18600557, 8343533
   Rhea 21133, 21132; KEGG R02107; MetaNetX MNXR105228 Closed in the default model.

101. MAR04016, EC 2.7.4.6
   ADP + GTP => ATP + GDP  (cytosol)
   Genes: NME1-NME2 or NME3 or NME4 or NME5 or NME7 or NME6 or NME1 or NME2
   Evidence: PMID 11768308
   Rhea 27689, 27686; KEGG R00330; MetaNetX MNXR96119 Closed in the default model.

102. MAR04018, EC 2.7.4.6
   ADP + GTP => ATP + GDP  (mitochondria)
   Genes: NME1-NME2 or NME3 or NME4 or NME5 or NME7 or NME6 or NME1 or NME2
   Evidence: PMID 11768308
   Rhea 27689, 27686; KEGG R00330; MetaNetX MNXR96119 Closed in the default model.

103. MAR04420, EC 2.7.4.6
   ADP + dATP => ATP + dADP  (mitochondria)
   Genes: NME1-NME2 or NME3 or NME4 or NME5 or NME7 or NME6 or NME1 or NME2
   Evidence: PMID 11768308
   Rhea 27676, 27674; KEGG R01137; MetaNetX MNXR101940

104. MAR04572, EC 2.7.4.6
   ADP + dGTP => ATP + dGDP  (mitochondria)
   Genes: NME1-NME2 or NME3 or NME4 or NME5 or NME7 or NME6 or NME1 or NME2
   Evidence: PMID 11768308, 2546816, 2832402
   Rhea 27692, 27690; KEGG R01857; MetaNetX MNXR96118

Genes: ENTPD2, ENTPD1, ENTPD3, CANT1, ENTPD5, ENTPD8, ENTPD4, ENTPD6, GUCY1B1, GUCY1A1, GUCY2C, ADCY2, GUCY2F, ADCY7, ADCY4, GUCY2D, ADCY3, ADCY10, GUCY1A2, ADCY8, NPR2, ADCY9, ADCY1, NPR1, ADCY5, ADCY6, AK2, AK6, AK1, AK7, AK3, AK5, AK9, AK4, AK8, TAF9, ACP3, NT5C2, NT5C1A, NT5C3A, NT5C, NT5E, NT5C3B, RBAK, NT5C1B, NT5M, NT5C1B-RDH14, ADK, DCK, PDE4A, PDE8A, PDE6C, PDE4C, PDE10A, PDE8B, PDE4D, PDE1A, PDE1B, PDE11A, PDE6A, PDE6B, IL18BP, PDE5A, PDE6H, PDE3B, PDE1C, PDE6D, PDE9A, PDE7B, PDE3A, PDE4B, PDE6G, PDE2A, PDE7A, GUK1, ATIC, IMPDH1, IMPDH2, ADSS2, ADSS1, GMPS, AMPD2, AMPD1, AMPD3, APRT, ITPA, PKM, PKLR, PPAT, TNRC6B, ADSL, HPRT1, GMPR2, GMPR, ACADVL, ACOX3, ACADM, ACAD8, ACAD9, ADA2, ADA, HKDC1, HK1, HK2, HK3, GDA, XDH, PNP, DGUOK, TYMP, RRM2B, TXN2, RRM1, RRM2, TXN, GART, PAICS, PFAS, UCK1, UCK2, UCKL1, PRDX6, EPX, PXDN, PXDNL, LPO, TRPM2, NUDT5, ADPRM, NUDT9, NME1-NME2, NME3, NME4, NME5, NME7, NME6, NME1, NME2

Subsystem: Purine metabolism